867914.5 (emmamglass/PATHGENN): Glutathione metabolism
Organism: Staphylococcus aureus LAC
8 reactions and 6 genes.
The model file names no subsystems; reactions are grouped by the subsystem or pathway that their identifiers have in BiGG, VMH, KEGG or MetaCyc, so a group may be only a fragment of its pathway.
Identifiers like sax:USA300HOU_0216 are KEGG genes, often of other species, which seem to stand in for this genome's matching genes.

1. (5-Glutamyl)-peptide:amino-acid 5-glutamyltransferase, EC 2.3.2.2
   R-S-Glutathione + H2O ⇌ R-S-Cysteinylglycine + L-Glutamate  (cytosol)
   Genes: sax:USA300HOU_0216

2. Glutathione Gamma-Glutamylaminopeptidase, EC 2.3.2.2, 3.4.19.13
   H2O + GSH ⇌ L-Glutamate + Cys-Gly  (cytosol)
   Genes: sax:USA300HOU_0216

3. L-cysteinylglycine dipeptidase, EC 3.4.11.1, 3.4.11.2, 3.4.11.23
   Cys-Gly + H2O ⇌ Glycine + L-Cysteine  (cytosol)
   Genes: sam:MW0824

4. Cytosol Aminopeptidase, EC 3.4.11.1, 3.4.11.2, 3.4.11.23
   R-S-Cysteinylglycine + H2O ⇌ R-S-Alanine + Glycine  (cytosol)
   Genes: sam:MW0824

5. Glutathione:L-Amino-Acid 5-Glutamyltransferase, EC 2.3.2.2
   L-Amino acid + GSH ⇌ (5-L-Glutamyl)-L-amino acid + Cys-Gly  (cytosol)
   Genes: sax:USA300HOU_0216

6. Isocitrate Dehydrogenase (Nadp+), EC 1.1.1.42
   NADP + Isocitrate → NADPH + CO2 + 2-Oxoglutarate  (cytosol)
   Genes: sau:SA1517

7. GLUTATHIONE PEROXIDASE 6, EC 1.11.1.9
   H2O2 + 2 GSH → 2 H2O + Oxidized glutathione  (cytosol)
   Genes: sau:SA2414 or sau:SA1146

8. Glutathione Reductase (Nadph), EC 1.6.4.2, 1.8.1.7
   NADPH + H+ + Oxidized glutathione ⇌ NADP + 2 GSH  (cytosol)
   Genes: llm:llmg_2331

Genes: sau:SA2414, sau:SA1146, sam:MW0824, sax:USA300HOU_0216, sau:SA1517, llm:llmg_2331